Starch and sucrose metabolism in Pyramidobacter piscolens (metagenomic species pangenome msp_0409)
Subsystem of Gut microbiome atlas model msp_0409, a genome-scale metabolic model of Pyramidobacter piscolens (metagenomic species pangenome msp_0409). It holds 9 reactions.
The model file names no subsystems; reactions are grouped by the subsystem or pathway that their identifiers have in BiGG, VMH, KEGG or MetaCyc, so a group may be only a fragment of its pathway.

1. beta-D-Glucose 1-phosphate 1,6-phosphomutase (rxn01967), EC 5.4.2.6
   beta-D-Glucose 1-phosphate <=> beta-D-Glucose 6-phosphate  (cytosol)

2. Dextrin 6-alpha-D-glucanohydrolase (rxn06094), EC 3.2.1.33
   H2O + Starch => D-Glucose + Amylose  (cytosol)

3. Amylomaltase (maltotriose) (rxn08126), EC 2.4.1.25
   Maltose + Amylotriose <=> D-Glucose + Maltotetraose  (cytosol)

4. Amylomaltase (maltotetraose) (rxn08127), EC 2.4.1.25
   Maltose + Maltotetraose <=> D-Glucose + Maltopentaose  (cytosol)

5. Amylomaltase (maltopentaose) (rxn08128), EC 2.4.1.25
   Maltose + Maltopentaose <=> D-Glucose + Maltohexaose  (cytosol)

6. 1,4-alpha-D-Glucan:orthophosphate alpha-D-glucosyltransferase (rxn06096), EC 2.4.1.1
   Phosphate + H+ + Starch <=> Glucose-1-phosphate + Amylose  (cytosol)

7. ATP:alpha-D-glucose-1-phosphate adenyltransferase (rxn00695), EC 2.7.7.27
   ATP + Glucose-1-phosphate <=> PPi + ADPglucose  (cytosol)

8. 1,4-alpha-D-Glucan maltohydrolase (rxn06097), EC 3.2.1.2
   Starch => 4 D-Glucose + Maltose  (cytosol)

9. alpha-D-Glucoside glucohydrolase (rxn00022), EC 3.2.1.20
   H2O + Maltose => 2 D-Glucose  (cytosol)